486.36 (emmamglass/PATHGENN), a genome-scale metabolic model of Neisseria lactamica: subsystems with one or two reactions
The model file names no subsystems; reactions are grouped by the subsystem or pathway that their identifiers have in BiGG, VMH, KEGG or MetaCyc, so a group may be only a fragment of its pathway.
The model names genes by KEGG entries, such as nla:NLA_16930. These are probably homologs, not this organism's own genes.

Chloroalkane and chloroalkene degradation
1. cis-3-Chloro-2-propene-1-ol:NAD+ oxidoreductase (rxn14089_c), EC 1.1.1.1
   cis-3-Chloro-2-propene-1-ol + NAD <-> cis-3-Chloroallyl aldehyde + NADH + H+  (cytosol)
   Genes: nla:NLA_16930 or nmz:NMBNZ0533_1293 or std:SPPN_10495
2. Reduced Ferredoxin:Acetylene Oxidoreductase (Atp-Hydrolysing) (rxn06926_c), EC 1.18.6.1
   Ethyne + H2O + ATP + H+ + Reducedferredoxin <-> Ethylene + ADP + Phosphate + Oxidizedferredoxin  (cytosol)
   Genes: cpas:Clopa_4148 or seds:AAY24_16615

Naphthalene degradation
1. Alcohol:Nad+ Oxidoreductase (rxn31891_c), EC 1.1.1.1
   (2-Naphthyl)methanol + NAD <-> 2-Naphthaldehyde + NADH + H+  (cytosol)
   Genes: nla:NLA_16930 or nmz:NMBNZ0533_1293 or std:SPPN_10495
2. 1-Hydroxymethylnaphthalene:Nad+ Oxidoreductase (rxn04726_c), EC 1.1.1.1
   1-Naphthalenemethanol + NAD <-> 1-Naphthaldehyde + NADH + H+  (cytosol)
   Genes: nla:NLA_16930 or nmz:NMBNZ0533_1293 or std:SPPN_10495

Retinol metabolism
1. Retinol Dehydrogenase (rxn32074_c), EC 1.1.1.1, 1.1.1.105
   Retinol + NAD <-> Retinal + NADH + H+  (cytosol)
   Genes: nla:NLA_16930 or nmz:NMBNZ0533_1293 or std:SPPN_10495

Lipoic acid metabolism
1. octanoyl-[acp]:protein N6-octanoyltransferase (rxn07580_c), EC 2.3.1.181
   Apoprotein + Octanoyl-ACP <-> Protein N6-(octanoyl)lysine + H+ + ACP  (cytosol)
   Genes: nme:NMB1217

Glycerolipid metabolism
1. Phosphatidylglycerol:Membrane-Derived-Oligosaccharide-D-Glucose Glycerophosphotransferase (rxn06850_c), EC 2.7.8.20
   Phosphatidylglycerol + Diglucosyl-diacylglycerol <-> Glycerophosphoglycoglycerolipid + 1,2-Diacyl-sn-glycerol  (cytosol)
   Genes: hsd:SD1D_2114 or bae:BATR1942_10735
2. ATP:1,2-diacylglycerol 3-phosphotransferase (rxn06139_c), EC 2.7.1.107
   ATP + 1,2-Diacyl-sn-glycerol <-> ADP + H+ + 1,2-diacyl-sn-glycerol 3-phosphate  (cytosol)
   Genes: nmp:NMBB_1782

Kdo transfer to lipid IVA III (Chlamydia)
1. Cmp-3-Deoxy-D-Manno-Oct-2-Ulosonate:(Kdo)2-Lipid Iva 3-Deoxy-D-Manno-Oct-2-Ulosonate Transferase [(2->8) Glycosidic Bond-Forming] (rxn16607_c), EC 2.4.99.14
   CMP-KDO + kdo2-lipid iva <-> Kdo3-lipid IVA + CMP + H+  (cytosol)
   Genes: nla:NLA_20660 or hor:Hore_18890 or hhl:Halha_2401

Biosynthesis of type II polyketide backbone
1. R09265 (rxn16125_c), EC 4.2.1.-
   7,9,12-Octaketide intermediate 2 <-> 7,9,12-Octaketide intermediate 3 + 2 H2O  (cytosol)
   Genes: cai:Caci_3550

molybdenum cofactor biosynthesis
1. ATP:molybdopterin adenylyltransferase (rxn16574_c), EC 2.7.7.75
   Molybdopterin + ATP <-> 5'-O-{[({[(5aR,8R,9aR)-2-amino-4-oxo-6-sulfanyl-7-sulfido-3,5,5a,8,9a,10-hexahydro-4H-pyrano[3,2-g]pteridin-8-yl]methoxy}phosphinato)oxy]phosphinato}adenosine + PPi  (cytosol)
   Genes: rpne:NCTC8284_03738
2. Adenylyl-Molybdopterin:Molybdate Molybdate Transferase (Amp-Forming) (rxn16583_c), EC 2.10.1.1
   Molybdate + 5'-O-{[({[(5aR,8R,9aR)-2-amino-4-oxo-6-sulfanyl-7-sulfido-3,5,5a,8,9a,10-hexahydro-4H-pyrano[3,2-g]pteridin-8-yl]methoxy}phosphinato)oxy]phosphinato}adenosine + H+ <-> Mo-molybdopterin + H2O + AMP  (cytosol)
   Genes: iva:Isova_2221 or aai:AARI_04680 or jlv:G3257_23770

Carbon fixation in photosynthetic organisms
1. Transketolase, Putative (rxn31366_c), EC 2.2.1.1
   D-fructose-6-phosphate + Glyceraldehyde3-phosphate <-> D-Erythrose4-phosphate + D-Xylulose5-phosphate  (cytosol)
   Genes: nla:NLA_8710
2. Sedoheptulose 1,7-Bisphosphate D-Glyceraldehyde-3-Phosphate-Lyase (rxn31868_c), EC 4.1.2.-, 4.1.2.13
   Glycerone-phosphate + D-Erythrose4-phosphate <-> Sedoheptulose 1,7-bisphosphate  (cytosol)
   Genes: nla:NLA_18140

pyruvate fermentation to acetate and lactate I
1. Pyruvate Dehydrogenase (rxn30418_c), EC 1.2.1.-, 1.2.1.M10, 1.2.4.1
   NAD + CoA + Pyruvate <-> NADH + CO2 + Acetyl-CoA  (cytosol)
   Genes: nmt:NMV_1055 or nla:NLA_11750 or nmd:NMBG2136_0919 or nmq:NMBM04240196_1205 or nla:NLA_11770

Aminoacyl-tRNA biosynthesis
1. Glu-Trna(Gln):L-Glutamine Amido-Ligase(Adp-Forming) (rxn10534_c), EC 6.3.5.7
   Glu-tRNA(Gln) + H2O + ATP + L-Glutamine <-> Gln-tRNA(Gln) + ADP + Phosphate + L-Glutamate + H+  (cytosol)
   Genes: nmi:NMO_1191 or nmd:NMBG2136_1257 or nmi:NMO_1192
2. Asp-tRNA(Asn):L-glutamine amido-ligase (ADP-forming) (rxn11595_c), EC 6.3.5.6
   Asn-tRNA(Asn) + ADP + Phosphate + L-Glutamate + 2 H+ <-> Asp-tRNA(Asn) + H2O + ATP + L-Glutamine  (cytosol)
   Genes: nmi:NMO_1191 or nmd:NMBG2136_1257 or nmi:NMO_1192

D-Alanine metabolism
1. ALAR (rxn38030_c), EC 5.1.1.1
   L-Alanine <-> D-Alanine  (cytosol)
   Genes: nla:NLA_6330
2. ALAALAr (rxn38070_c), EC 6.3.2.4
   2 D-Alanine + ATP -> ADP + Phosphate + H+ + Ala-Ala  (cytosol)
   Genes: gme:Gmet_0415 or nla:NLA_4740

lactose degradation II
1. 3-Ketolactose Hydrolase (rxn38162_c), EC 3.2.1.23
   3-Ketolactose + H2O <-> 3-Keto-beta-D-galactose + beta-D-Glucose  (cytosol)
   Genes: nla:NLA_6390

C5-Branched dibasic acid metabolism
1. Itaconate--CoA ligase (ADP-forming) (rxn30152_c), EC 6.2.1.5
   Itaconate + ATP + CoA <-> Itaconyl-CoA + ADP + Phosphate  (cytosol)
   Genes: nms:NMBM01240355_0957 or nfv:FAH67_01005

superpathway of cytosolic glycolysis (plants), pyruvate dehydrogenase and TCA cycle
1. 2-Oxoglutarate dehydrogenase complex (rxn17745_c), EC 1.2.1.M9, 1.2.4.2, 1.8.1.4
   NAD + CoA + 2-Oxoglutarate <-> NADH + CO2 + Succinyl-CoA  (cytosol)
   Genes: nmd:NMBG2136_0919 or nmq:NMBM04240196_1205 or nmq:NMBM04240196_1206 or nla:NLA_13060 or nla:NLA_11770

Pentose and glucuronate interconversions
1. D-Altronate:NAD+ 3-oxidoreductase (rxn01857_c), EC 1.1.1.58
   D-Altronate + NAD <-> D-Tagaturonate + NADH + H+  (cytosol)
   Genes: sbu:SpiBuddy_3010
2. GALU (rxn38117_c), EC 2.7.7.9
   UTP + Glucose-1-phosphate <-> UDP-glucose + PPi  (cytosol)
   Genes: nmi:NMO_0524

superpathway of seleno-compound metabolism
1. O3-Acetyl-L-serine acetate-lyase (adding hydrogen sulfide) (rxn35480_c), EC 2.5.1.47
   Selenide + O-Acetyl-L-serine <-> Selenocysteine + Acetate  (cytosol)
   Genes: nla:NLA_14670 or pfla:Pflav_073950

Biosynthesis of unsaturated fatty acids
1. rxn07573 (rxn07573_c), EC 1.1.1.-
   3-Oxostearoyl-CoA + NADPH + H+ <-> 3-Hydroxystearoyl-CoA + NADP  (cytosol)
   Genes: nla:NLA_5790 or bagr:BA6348_04195 or nla:NLA_18670

Inositol phosphate metabolism
1. 1D-myo-Inositol 1-phosphate phosphohydrolase (rxn30897_c), EC 3.1.3.25
   Inositol 1-phosphate + H2O -> L-Inositol + Phosphate  (cytosol)
   Genes: nla:NLA_11800 or nmt:NMV_2115
2. 1D-myo-Inositol 4-phosphate phosphohydrolase (rxn28169_c), EC 3.1.3.25
   Inositol 4-phosphate + H2O -> Phosphate + L-Inositol  (cytosol)
   Genes: nla:NLA_11800 or nmt:NMV_2115

Aminobenzoate degradation
1. 4-Hydroxybenzoate Carboxy-Lyase (Phenol-Forming) (rxn00921_c), EC 4.1.1.61
   4-Hydroxybenzoate + H+ -> Phenol + CO2  (cytosol)
   Genes: nmp:NMBB_2221
2. Acylamide aminohydrolase (rxn03869_c), EC 3.5.1.4
   Benzamide + H2O -> Benzoate + NH3  (cytosol)
   Genes: vei:Veis_0353

Butirosin and neomycin biosynthesis
1. FMNH2:NAD+ oxidoreductase (rxn03974_c), EC 1.5.1.-, 1.5.1.29, 1.5.1.39
   FMNH2 + NAD <-> NADH + FMN + H+  (cytosol)
   Genes: nla:NLA_17890 or lje:BUE77_07795

Benzoate degradation
1. 4-oxalocrotonate tautomerase (rxn02788_c), EC 5.3.2.-, 5.3.2.6
   2-Hydroxymuconate <-> 4-Oxalocrotonate  (cytosol)
   Genes: nme:NMB1474

Xylene degradation
1. 2-Hydroxy-5-Methyl-Cis,Cis-Muconate 2-Oxo-5-Methyl-Cis-Muconate Isomerase (rxn03690_c), EC 5.3.2.-
   2-Hydroxy-5-methyl-cis,cis-muconate <-> 2-Oxo-5-methyl-cis-muconate  (cytosol)
   Genes: nme:NMB1474

N-Glycan biosynthesis
1. GDPmannose:dolichyl-phosphate O-beta-D-mannosyltransferase (rxn05918_c), EC 2.4.1.83
   Dolichyl phosphate + H+ + GDP-mannose <-> Dolichyl phosphate D-mannose + GDP  (cytosol)
   Genes: bvo:Pan97_49090

cyanate degradation
1. Carbonic acid hydro-lyase (rxn37640_c), EC 4.2.1.1
   H+ + H2CO3 <-> H2O + CO2  (cytosol)
   Genes: nla:NLA_3520

Limonene and pinene degradation
1. Perillyl-alcohol:NAD+ oxidoreductase (rxn02772_c), EC 1.1.1.144
   Perillyl alcohol + NAD <-> Perillaldehyde + NADH + H+  (cytosol)
   Genes: ag:AAC25032

enterobacterial common antigen biosynthesis
1. Udp-N-Acetyl-D-Glucosamine:Undecaprenyl-Phosphate N-Acetyl-D-Glucosamine Phosphotransferase (rxn08040_c), EC 2.7.8.33
   UDP-N-acetylglucosamine + Undecaprenylphosphate <-> Undecaprenyl diphospho N-acetyl-glucosamine + UMP  (cytosol)
   Genes: gur:Gura_3046

Glycosphingolipid biosynthesis - ganglio series
1. N-Acetyl-D-galactosaminyl-(N-acetylneuraminyl)-D-galactosyl-D- glucosylceramide N-acetylhexosaminohydrolase (rxn15478_c), EC 3.2.1.52
   GM2 + H2O <-> N-Acetyl-beta-D-galactosamine + GM3  (cytosol)
   Genes: fls:GLV81_17580

Fluorobenzoate degradation
1. 5-fluoromuconolactone lactonohydrolase (rxn07908_c), EC 3.1.1.45
   5-Fluoromuconolactone + H2O <-> F- + 2 H+ + Maleylacetate  (cytosol)
   Genes: aua:M673_10040 or xba:C7S18_18470
2. 4-fluoromuconolactone lactonohydrolase (rxn07909_c), EC 3.1.1.45
   4-Fluoromuconolactone + H2O <-> 2 H+ + F- + Maleylacetate  (cytosol)
   Genes: aua:M673_10040 or xba:C7S18_18470

Taurine and hypotaurine metabolism
1. Acetate Kinase (Ec:2.7.2.1) (rxn34299_c), EC 2.7.2.15
   ATP + Acetate <-> Acetylphosphate + ADP  (cytosol)
   Genes: nla:NLA_7610 or achr:C2U31_11105
2. Acetyl-Coa:Phosphate Acetyltransferase (rxn34298_c), EC 2.3.1.8
   Phosphate + Acetyl-CoA <-> CoA + Acetylphosphate  (cytosol)
   Genes: nla:NLA_16000

glycerol degradation V
1. Phosphoenolpyruvate:glycerone phosphotransferase (rxn00745_c), EC 2.7.1.121
   Glycerone + Phosphoenolpyruvate -> Pyruvate + Glycerone-phosphate  (cytosol)
   Genes: plap:EAO79_14435

Ether lipid metabolism
1. Plasmanylcholine 2-acylhydrolase (rxn07264_c), EC 3.1.1.4
   1-Radyl-2-acyl-sn-glycero-3-phosphocholine + H2O <-> 1-Alkyl-sn-glycero-3-phosphocholine + Carboxylic acid + H+  (cytosol)
   Genes: ngo:NGO1492
2. Plasmenylethanolamine 2-acylhydrolase (rxn07256_c), EC 3.1.1.4
   Plasmenylethanolamine + H2O <-> 1-Alkenylglycerophosphoethanolamine + Carboxylic acid + H+  (cytosol)
   Genes: ngo:NGO1492

Styrene degradation
1. Acrylamidase (rxn38278_c), EC 3.5.1.4
   Acrylamide + H2O -> Acrylate + NH3  (cytosol)
   Genes: vei:Veis_0353

Steroid hormone biosynthesis
1. Estrone 3-sulfate sulfohydrolase (rxn02798_c), EC 3.1.6.1, 3.1.6.2
   Estrone 3-sulfate + H2O -> Estrone + Sulfate + H+  (cytosol)
   Genes: pcay:FRD00_07775

Lysine degradation
1. glutarate-semialdehyde:NAD+ oxidoreductase (rxn01729_c), EC 1.2.1.20
   5-Oxopentanoate + H2O + NAD <-> Glutarate + NADH + 2 H+  (cytosol)
   Genes: nma:NMA1696

superpathway of (Kdo)2-lipid A biosynthesis
1. D-Arabinose-5-Phosphate Aldose-Ketose-Isomerase (rxn32044_c), EC 5.3.1.13
   D-Ribulose5-phosphate <-> D-Arabinose5-phosphate  (cytosol)
   Genes: nla:NLA_4130

unsaturated, even numbered fatty acid beta-oxidation
1. Atech2 (rxn32636_c), EC 4.2.1.119, 4.2.1.17, 4.2.1.55
   3-Hydroxybutanoyl-CoA <-> H2O + Crotonyl-CoA  (cytosol)
   Genes: dex:HWD60_13890

pyoverdine I biosynthesis
1. rxn42091_c
   L-2,4-Diaminobutyrate + 2 N5-formyl-N5-hydroxy-L-ornithine + 11 ATP + L-Glutamate + L-Lysine + L-Arginine + 2 L-Serine + L-Tyrosine + 2 L-Threonine <-> ferribactin + H2O + 11 PPi + 11 AMP + 22 H+  (cytosol)
2. RXN-11126 (rxn21417_c)
   2 N5-formyl-N5-hydroxy-L-ornithine + L-Glutamate + L-Lysine + L-Arginine + 2 L-Serine + L-Tyrosine + 2 L-Threonine + L-2,4-Diaminobutyrate <-> ferribactin + 12 H2O  (cytosol)

iron reduction and absorption
1. RXN-9458.ce (rxn25583_c)
   2 Fe2+ [extracellular] <-> 2 Fe2+ [cytosol]

glycolate degradation II
1. RXN-1744 (rxn23730_c)
   H+ + 6 Glycolate -> 4 H2O + 2 CO2 + Acetate + 2 Succinate  (cytosol)

assimilatory sulfate reduction II
1. SULFITE-REDUCTASE-FERREDOXIN-RXN (rxn29004_c), EC 1.8.7.1
   6 Oxidized-ferredoxins + 3 H2O + H2S <-> 6 Reduced-ferredoxins + 6 H+ + Sulfite  (cytosol)

L-proline biosynthesis II (from arginine)
1. L-Citrulline N5-carbamoyldihydrolase (rxn00465_c), EC 3.5.1.20
   H2O + 2 H+ + Citrulline <-> CO2 + NH3 + Ornithine  (cytosol)

L-lysine biosynthesis I
1. L-Aspartate-4-Semialdehyde Hydro-Lyase (Adding Pyruvate And Cyclizing) (rxn01644_c), EC 4.2.1.52
   Pyruvate + L-Aspartate4-semialdehyde -> Dihydrodipicolinate + 2 H2O + H+  (cytosol)

L-methionine biosynthesis IV (archaea)
1. rxn41427_c, EC 2.8.1.m
   3 H+ + H2S + L-Aspartate4-semialdehyde + 2 Reduced-ferredoxins <-> H2O + Homocysteine + 2 Oxidized-ferredoxins  (cytosol)